Reactions with no subsystem in Limosilactobacillus fermentum (part 1 of 2)
Subsystem of Lactobacillus fermentum strain SHI-2 (Tjmoutinho/Lactobacillus), a genome-scale metabolic model of Limosilactobacillus fermentum. It holds 287 reactions and 216 genes.

1. N-Acyl-L-aspartate amidohydrolase, EC 3.5.1.15
   H2O + N-Acyl-L-aspartate <-> L-Aspartate + Carboxylic acid  (cytosol)
   Genes: 1613_._156_._peg_._762

2. aminopeptidase, EC 3.4.13.18
   H2O + gly-asp-L <-> Glycine + L-Aspartate  (cytosol)
   Genes: (1613_._156_._peg_._1710 or 1613_._156_._peg_._331) or 1613_._156_._peg_._1015

3. Gly-Phe aminopeptidase, EC 3.4.11.2
   H2O + Gly-Phe <-> Glycine + L-Phenylalanine  (cytosol)
   Genes: (1613_._156_._peg_._1710 or 1613_._156_._peg_._331) or 1613_._156_._peg_._1015

4. aminopeptidase, EC 3.4.13.18
   H2O + L-alanylglycine <-> Glycine + L-Alanine  (cytosol)
   Genes: (1613_._156_._peg_._1710 or 1613_._156_._peg_._331) or 1613_._156_._peg_._1015

5. Gly-Try aminopeptidase, EC 3.4.11.2
   H2O + Gly-Tyr <-> Glycine + L-Tyrosine  (cytosol)
   Genes: (1613_._156_._peg_._1710 or 1613_._156_._peg_._331) or 1613_._156_._peg_._1015

6. aminopeptidase, EC 3.4.13.18
   H2O + Gly-Gln <-> Glycine + L-Glutamine  (cytosol)
   Genes: (1613_._156_._peg_._1710 or 1613_._156_._peg_._331) or 1613_._156_._peg_._1015

7. Gly-Cys aminopeptidase, EC 3.4.11.2
   H2O + Gly-Cys <-> Glycine + L-Cysteine  (cytosol)
   Genes: (1613_._156_._peg_._1710 or 1613_._156_._peg_._331) or 1613_._156_._peg_._1015

8. methionyl aminopeptidase
   H2O + gly-glu-L <-> L-Glutamate + Glycine  (cytosol)
   Genes: (1613_._156_._peg_._1710 or 1613_._156_._peg_._331) or 1613_._156_._peg_._1015

9. 10-Formyltetrahydrofolate:L-glutamate ligase (ADP-forming), EC 6.3.2.12, 6.3.2.17
   ATP + L-Glutamate + 10-Formyltetrahydrofolate -> ADP + Phosphate + H+ + 10-Formyl-THF-L-glutamate  (cytosol)
   Genes: (1613_._156_._peg_._127 or 1613_._156_._peg_._928) and (1613_._156_._peg_._127 or 1613_._156_._peg_._928)

10. methionyl aminopeptidase
   H2O + ala-L-glu-L <-> L-Glutamate + L-Alanine  (cytosol)
   Genes: (1613_._156_._peg_._1710 or 1613_._156_._peg_._331) or 1613_._156_._peg_._1015

11. 4-Hydroxy-L-glutamate:2-oxoglutarate aminotransferase, EC 2.6.1.23
   2-Oxoglutarate + 4-Hydroxy-L-glutamate <-> L-Glutamate + 4-Hydroxy-2-oxoglutarate  (cytosol)
   Genes: 1613_._156_._peg_._1509 or 1613_._156_._peg_._1792 or 1613_._156_._peg_._3 or 1613_._156_._peg_._307

12. ATP:L-glutamate 1-phosphotransferase, EC 2.7.2.13
   ATP + L-Glutamate + H+ <-> ADP + L-Glutamyl 1-phosphate  (cytosol)
   Genes: 1613_._156_._peg_._210

13. GramPositiveBiomass auto biomass
   41.2914 ATP + 0.00793966 NAD + 0.00793966 NADP + 0.00793966 CoA + 0.00793966 FAD + 0.00793966 Pyridoxal phosphate + 0.00793966 S-Adenosyl-L-methionine + 0.261005 L-Glutamate + 0.00793966 Heme + 0.00793966 Mn2+ + 0.409331 Glycine + 0.00793966 Zn2+ + 0.267561 L-Alanine + 0.0424026 GTP + 0.323695 L-Lysine + 0.148326 L-Aspartate + 0.00793966 GSH + 0.00793966 Sulfate + 0.193398 L-Arginine + 0.0261242 CTP + 0.261005 L-Glutamine + 0.216753 L-Serine + 0.00793966 TPP + 0.00793966 Cu2+ + 0.113498 L-Methionine + 0.0282247 UTP + 0.00793966 Ca2+ + 0.0544956 L-Tryptophan + 0.176189 L-Phenylalanine + 41.257 H+ + 0.11104 L-Tyrosine + 0.056954 L-Cysteine + 0.00793966 Tetrahydrofolate + 0.00793966 Cl- + 0.34746 L-Leucine + 0.0128828 dATP + 0.00793966 Putrescine + 0.0819482 L-Histidine + 0.161028 L-Proline + 0.148326 L-Asparagine + 0.00793966 Co2+ + 0.307716 L-Valine + 0.186842 L-Threonine + 0.00793966 Calomide + 0.00793966 10-Formyltetrahydrofolate + 0.00793966 K+ + 0.00793966 Riboflavin + 0.01399 dGTP + 0.00793966 Mg + 0.00793966 Spermidine + 0.270429 L-Isoleucine + 0.00793966 5-Methyltetrahydrofolate + 0.01399 dCTP + 0.0128828 TTP + 0.00793966 Siroheme + 0.00180606 Bactoprenyl diphosphate + 0.00793966 Fe2+ + 0.00793966 fe3 + 0.00180606 tcam + 0.00793966 ACP + 0.00793966 2-Demethylmenaquinone 8 + 0.00793966 Menaquinone 8 + 0.00858713 phosphatidylethanolamine dioctadecanoyl + 0.00858713 Phosphatidylglycerol dioctadecanoyl + 0.00793966 Ubiquinone-8 + 0.00180606 Peptidoglycan polymer (n subunits) + 0.00180606 glycerol teichoic acid (n=45), linked, unsubstituted + 0.00180606 glycerol teichoic acid (n=45), linked, D-ala substituted + 0.00180606 glycerol teichoic acid (n=45), linked, glucose substituted + 0.00858713 Diisoheptadecanoylphosphatidylethanolamine + 0.00858713 Dianteisoheptadecanoylphosphatidylethanolamine + 0.00858713 Diisoheptadecanoylphosphatidylglycerol + 0.00858713 Dianteisoheptadecanoylphosphatidylglycerol + 0.00180606 Stearoyllipoteichoic acid (n=24), linked, unsubstituted + 0.00180606 Isoheptadecanoyllipoteichoic acid (n=24), linked, unsubstituted + 0.00180606 Anteisoheptadecanoyllipoteichoic acid (n=24), linked, unsubstituted + 0.00180606 Stearoyllipoteichoic acid (n=24), linked, glucose substituted + 0.00180606 Isoheptadecanoyllipoteichoic acid (n=24), linked, glucose substituted + 0.00180606 Anteisoheptadecanoyllipoteichoic acid (n=24), linked, glucose substituted + 0.00180606 Stearoyllipoteichoic acid (n=24), linked, N-acetyl-D-glucosamine + 0.00180606 Isoheptadecanoyllipoteichoic acid (n=24), linked, N-acetyl-D-glucosamine + 0.00180606 Anteisoheptadecanoyllipoteichoic acid (n=24), linked, N-acetyl-D-glucosamine + 0.00180606 Stearoyllipoteichoic acid (n=24), linked, D-alanine substituted + 0.00180606 Isoheptadecanoyllipoteichoic acid (n=24), linked, D-alanine substituted + 0.00180606 Anteisoheptadecanoyllipoteichoic acid (n=24), linked, D-alanine substituted + 0.00858713 Stearoylcardiolipin (B. subtilis) + 0.00858713 Isoheptadecanoylcardiolipin (B. subtilis) + 0.00858713 Anteisoheptadecanoylcardiolipin (B. subtilis) + Protein biosynthesis + DNA replication + RNA transcription -> 45.354 H2O + 41.257 ADP + 41.2491 Phosphate + 0.184892 PPi + 0.00793966 Dimethylbenzimidazole + 0.00793966 Cobinamide + Biomass + 0.00793966 apo-ACP + 0.00722423 Peptidoglycan polymer (n-1 subunits)  (cytosol)

14. Peptidoglycan subunit synthesis
   Undecaprenyl-diphospho-N-acetylmuramoyl--N-acetylglucosamine-L-ala-D-glu-meso-2-6-diaminopimeloyl-D-ala-D-ala + Peptidoglycan polymer (n-1 subunits) <-> Bactoprenyl diphosphate + Peptidoglycan polymer (n subunits)  (cytosol)
   Genes: 1613_._156_._peg_._699 or 1613_._156_._peg_._934

15. Teichoic acid (unsubstituted) export, EC 3.6.3.40
   Prenol-45n teichoic acid + Peptidoglycan polymer (n-1 subunits) -> H+ + Undecaprenylphosphate + glycerol teichoic acid (n=45), linked, unsubstituted  (cytosol)

16. Teichoic acid (glucose substituted) export, EC 3.6.3.40
   Prenol-45n teichoic acid-glucose substituted + Peptidoglycan polymer (n-1 subunits) -> H+ + Undecaprenylphosphate + glycerol teichoic acid (n=45), linked, glucose substituted  (cytosol)

17. Teichoic acid (D-alanine substituted) export, EC 3.6.3.40
   Prenol-45n teichoic acid-alanine substituted + Peptidoglycan polymer (n-1 subunits) -> H+ + Undecaprenylphosphate + glycerol teichoic acid (n=45), linked, D-ala substituted  (cytosol)

18. methionyl aminopeptidase
   H2O + ala-L-Thr-L <-> L-Alanine + L-Threonine  (cytosol)
   Genes: (1613_._156_._peg_._1710 or 1613_._156_._peg_._331) or 1613_._156_._peg_._1015

19. aminopeptidase, EC 3.4.13.18
   H2O + Ala-Gln <-> L-Alanine + L-Glutamine  (cytosol)
   Genes: (1613_._156_._peg_._1710 or 1613_._156_._peg_._331) or 1613_._156_._peg_._1015

20. aminopeptidase, EC 3.4.13.18
   H2O + ala-L-asp-L <-> L-Alanine + L-Aspartate  (cytosol)
   Genes: (1613_._156_._peg_._1710 or 1613_._156_._peg_._331) or 1613_._156_._peg_._1015

21. aminopeptidase, EC 3.4.13.18
   H2O + Ala-His <-> L-Alanine + L-Histidine  (cytosol)
   Genes: (1613_._156_._peg_._1710 or 1613_._156_._peg_._331) or 1613_._156_._peg_._1015

22. methionyl aminopeptidase
   H2O + H+ + met-L-ala-L <-> L-Alanine + L-Methionine  (cytosol)
   Genes: (1613_._156_._peg_._1710 or 1613_._156_._peg_._331) or 1613_._156_._peg_._1015

23. aminopeptidase, EC 3.4.13.18
   H2O + Gly-Met <-> Glycine + L-Methionine  (cytosol)
   Genes: (1613_._156_._peg_._1710 or 1613_._156_._peg_._331) or 1613_._156_._peg_._1015

24. Gly-Leu aminopeptidase, EC 3.4.11.2
   H2O + Gly-Leu <-> Glycine + L-Leucine  (cytosol)
   Genes: (1613_._156_._peg_._1710 or 1613_._156_._peg_._331) or 1613_._156_._peg_._1015

25. Glycodeoxycholate amidohydrolase, EC 3.5.1.24
   H2O + Glycodeoxycholate <-> Glycine + Deoxycholate  (cytosol)
   Genes: 1613_._156_._peg_._1087 or 1613_._156_._peg_._596

26. methionyl aminopeptidase
   H2O + gly-asn-L <-> Glycine + L-Asparagine  (cytosol)
   Genes: (1613_._156_._peg_._1710 or 1613_._156_._peg_._331) or 1613_._156_._peg_._1015

27. Taurodeoxycholate amidohydrolase, EC 3.5.1.24
   H2O + Taurodeoxycholate <-> Taurine + Deoxycholate  (cytosol)
   Genes: 1613_._156_._peg_._1087 or 1613_._156_._peg_._596

28. thiazole phosphate synthesis
   ATP + L-Tyrosine + L-Cysteine + 1-deoxy-D-xylulose5-phosphate -> H2O + CO2 + PPi + AMP + L-Alanine + 2 H+ + 4-Methyl-5--2-phosphoethyl-thiazole + 4-Hydroxy-benzylalcohol  (cytosol)
   Genes: 1613_._156_._peg_._773

29. O-Succinyl-L-homoserine succinate-lyase (adding cysteine), EC 2.5.1.48
   Succinate + H+ + Cystathionine <-> L-Cysteine + O-Succinyl-L-homoserine  (cytosol)
   Genes: 1613_._156_._peg_._615

30. O-Acylcarnitine acylhydrolase, EC 3.1.1.28
   H2O + O-Acylcarnitine <-> Carboxylic acid + H+ + Carnitine  (cytosol)
   Genes: 1613_._156_._peg_._1622 or 1613_._156_._peg_._1963

31. Acyl-CoA hydrolase, EC 3.1.2.18, 3.1.2.19, 3.1.2.20
   H2O + Acyl-CoA <-> CoA + Carboxylic acid + 2 H+  (cytosol)
   Genes: 1613_._156_._peg_._1208

32. rxn07056, EC 3.5.1.1, 3.5.1.12, 3.5.1.19
   H2O + Amide <-> NH3 + Carboxylic acid  (cytosol)
   Genes: 1613_._156_._peg_._1778

33. palmitoyl-lipoteichoic acid synthesis (n=24), linked, glucose substituted, EC 2.4.1.52
   24 UDP-glucose + Palmitoyllipoteichoic acid (n=24), linked, unsubstituted <-> 24 UDP + Palmitoyllipoteichoic acid (n=24), linked, glucose substituted  (cytosol)
   Genes: 1613_._156_._peg_._204 or 1613_._156_._peg_._205

34. (S,S)-Butane-2,3-diol:NAD+ oxidoreductase
   NAD + (S,S)-2,3-Butanediol <-> NADH + H+ + (S)-Acetoin  (cytosol)
   Genes: 1613_._156_._peg_._1808

35. [Acyl-carrier-protein] acetyltransferase
   CoA + Myristoyl-ACP <-> Myristoyl-CoA + ACP  (cytosol)
   Genes: 1613_._156_._peg_._1518

36. stearyl-ACP:[acyl-carrier-protein] transferase, EC 2.3.1.3
   CoA + H+ + Octodecanoyl-ACP <-> strcoa + ACP  (cytosol)
   Genes: 1613_._156_._peg_._1518

37. 13-methyl-tetra-decanoyl-ACP:[acyl-carrier-protein] transferase, EC 2.3.1.0
   CoA + 2 H+ + 13-methyl-tetra-decanoyl-ACP <-> fa3coa + ACP  (cytosol)
   Genes: 1613_._156_._peg_._1518

38. 2-methylbutanoyl-CoA:[acyl-carrier-protein] transferase, EC 2.3.1.0
   2-Methylbutyryl-CoA + ACP <-> CoA + H+ + 2-methylbutyryl-ACP  (cytosol)
   Genes: 1613_._156_._peg_._1518

39. 4-methyl-3-oxo-hexanoyl-ACP:malonyl-[acyl-carrier-protein] C-acyltransferase (decarboxylating), EC 2.3.1.0
   Malonyl-acyl-carrierprotein- + 2-methylbutyryl-ACP -> CO2 + ACP + 4-methyl-3-oxo-hexanoyl-ACP  (cytosol)
   Genes: 1613_._156_._peg_._1516 and 1613_._156_._peg_._1520

40. 2-methylpropionyl-CoA:[acyl-carrier-protein] transferase, EC 2.3.1.0
   Isobutyryl-CoA + ACP <-> CoA + H+ + isobutyryl-ACP  (cytosol)
   Genes: 1613_._156_._peg_._1518

41. 2-methylpropionyl-ACP:malonyl-[acyl-carrier-protein] C-acyltransferase (decarboxylating), EC 2.3.1.0
   Malonyl-acyl-carrierprotein- + isobutyryl-ACP -> CO2 + ACP + 4-methyl-3-oxo-pentanoyl-ACP  (cytosol)
   Genes: 1613_._156_._peg_._1516 and 1613_._156_._peg_._1520

42. 14-methyl-hexa-decanoyl-ACP:[acyl-carrier-protein] transferase, EC 2.3.1.0
   CoA + 2 H+ + 14-methyl-hexa-decanoyl-ACP <-> fa12coa + ACP  (cytosol)
   Genes: 1613_._156_._peg_._1518

43. anteisoheptadecanoyl-1-acylglycerol-3-phosphate O-acyltransferase, EC 2.3.1.51
   fa12coa + 1-anteisoheptadecanoyl-sn-glycerol 3-phosphate -> CoA + H+ + 1,2-dianteisoheptadecanoyl-sn-glycerol 3-phosphate  (cytosol)

44. anteisoheptadecanoyl-Diacylglycerol kinase, EC 2.7.1.107
   ATP + 1,2-Dianteisoheptadecanoyl-sn-glycerol <-> ADP + 1,2-dianteisoheptadecanoyl-sn-glycerol 3-phosphate  (cytosol)
   Genes: 1613_._156_._peg_._587

45. anteisoheptadecanoyl-phosphatidate cytidylyltransferase, EC 2.7.7.41
   CTP + 1,2-dianteisoheptadecanoyl-sn-glycerol 3-phosphate <-> PPi + H+ + CDP-1,2-dianteisoheptadecanoylglycerol  (cytosol)
   Genes: 1613_._156_._peg_._480

46. anteisoheptadecanoyl-CDPdiacylglycerol:sn-glycerol-3-phosphate 3-phosphatidyltransferase, EC 2.7.8.5
   Glycerol-3-phosphate + CDP-1,2-dianteisoheptadecanoylglycerol <-> CMP + Dianteisoheptadecanoylphosphatidylglycerophosphate  (cytosol)
   Genes: 1613_._156_._peg_._138

47. anteisoheptadecanoyl-Phosphatidylglycerophosphate phosphohydrolase, EC 3.1.3.27
   H2O + Dianteisoheptadecanoylphosphatidylglycerophosphate -> Phosphate + H+ + Dianteisoheptadecanoylphosphatidylglycerol  (cytosol)

48. anteisoheptadecanoyl-cardiolipin synthase
   2 Dianteisoheptadecanoylphosphatidylglycerol -> Glycerol + Anteisoheptadecanoylcardiolipin (B. subtilis)  (cytosol)

49. Glycerophosphodiester phosphodiesterase (Glycerophosphoglycerol), EC 3.1.4.46
   H2O + Glycerophosphoglycerol <-> H+ + Glycerol-3-phosphate + Glycerol  (cytosol)
   Genes: 1613_._156_._peg_._270 or 1613_._156_._peg_._834

50. isopentadecanoyl-CDPdiacylglycerol:sn-glycerol-3-phosphate 3-phosphatidyltransferase, EC 2.7.8.5
   Glycerol-3-phosphate + CDP-1,2-diisopentadecanoylglycerol <-> CMP + Diisopentadecanoylphosphatidylglycerophosphate  (cytosol)
   Genes: 1613_._156_._peg_._138

51. anteisopentadecanoyl-CDPdiacylglycerol:sn-glycerol-3-phosphate 3-phosphatidyltransferase, EC 2.7.8.5
   Glycerol-3-phosphate + CDP-1,2-dianteisopentadecanoylglycerol <-> CMP + Dianteisopentadecanoylphosphatidylglycerophosphate  (cytosol)
   Genes: 1613_._156_._peg_._138

52. Phosphatidylglycerol synthase (n-C16:0), EC 2.7.8.5
   Glycerol-3-phosphate + CDP-1,2-dihexadecanoylglycerol <-> CMP + Phosphatidylglycerophosphate dihexadecanoyl  (cytosol)
   Genes: 1613_._156_._peg_._138

53. Phosphatidylglycerol synthase (n-C18:1), EC 2.7.8.5
   Glycerol-3-phosphate + CDP-1,2-dioctadec-11-enoylglycerol <-> CMP + Phosphatidylglycerophosphate dioctadec-11-enoyl  (cytosol)
   Genes: 1613_._156_._peg_._138

54. isohexadecanoyl-CDPdiacylglycerol:sn-glycerol-3-phosphate 3-phosphatidyltransferase, EC 2.7.8.5
   Glycerol-3-phosphate + CDP-1,2-diisohexadecanoylglycerol <-> CMP + Diisohexadecanoylphosphatidylglycerophosphate  (cytosol)
   Genes: 1613_._156_._peg_._138

55. Phosphatidylglycerol synthase (n-C18:0), EC 2.7.8.5
   Glycerol-3-phosphate + CDP-1,2-dioctadecanoylglycerol <-> CMP + Phosphatidylglycerophosphate dioctadecanoyl  (cytosol)
   Genes: 1613_._156_._peg_._138

56. Phosphatidylglycerol synthase (n-C14:1), EC 2.7.8.5
   Glycerol-3-phosphate + CDP-1,2-ditetradec-7-enoylglycerol <-> CMP + Phosphatidylglycerophosphate ditetradec-7-enoyl  (cytosol)
   Genes: 1613_._156_._peg_._138

57. Phosphatidylglycerol synthase (n-C14:0), EC 2.7.8.5
   Glycerol-3-phosphate + CDP-1,2-ditetradecanoylglycerol <-> CMP + Phosphatidylglycerophosphate ditetradecanoyl  (cytosol)
   Genes: 1613_._156_._peg_._138

58. isoheptadecanoyl-CDPdiacylglycerol:sn-glycerol-3-phosphate 3-phosphatidyltransferase, EC 2.7.8.5
   Glycerol-3-phosphate + CDP-1,2-diisoheptadecanoylglycerol <-> CMP + Diisoheptadecanoylphosphatidylglycerophosphate  (cytosol)
   Genes: 1613_._156_._peg_._138

59. isoheptadecanoyl-Phosphatidylglycerophosphate phosphohydrolase, EC 3.1.3.27
   H2O + Diisoheptadecanoylphosphatidylglycerophosphate -> Phosphate + H+ + Diisoheptadecanoylphosphatidylglycerol  (cytosol)

60. isoheptadecanoyl-cardiolipin synthase
   2 Diisoheptadecanoylphosphatidylglycerol -> Glycerol + Isoheptadecanoylcardiolipin (B. subtilis)  (cytosol)

61. isotetradecanoyl-CDPdiacylglycerol:sn-glycerol-3-phosphate 3-phosphatidyltransferase, EC 2.7.8.5
   Glycerol-3-phosphate + CDP-1,2-diisotetradecanoylglycerol <-> CMP + Diisotetradecanoylphosphatidylglycerophosphate  (cytosol)
   Genes: 1613_._156_._peg_._138

62. Phosphatidylglycerol synthase (n-C12:0), EC 2.7.8.5
   Glycerol-3-phosphate + CDP-1,2-didodecanoylglycerol <-> CMP + Phosphatidylglycerophosphate didodecanoyl  (cytosol)
   Genes: 1613_._156_._peg_._138

63. Phosphatidylglycerol synthase (n-C16:1), EC 2.7.8.5
   Glycerol-3-phosphate + CDP-1,2-dihexadec-9-enoylglycerol <-> CMP + Phosphatidylglycerophosphate dihexadec-9-enoyl  (cytosol)
   Genes: 1613_._156_._peg_._138

64. isoheptadecanoyl-glycerol-3-phosphate O-acyltransferase, EC 2.3.1.15
   Glycerol-3-phosphate + fa11coa -> CoA + 1-isoheptadecanoyl-sn-glycerol 3-phosphate  (cytosol)

65. isoheptadecanoyl-1-acylglycerol-3-phosphate O-acyltransferase, EC 2.3.1.51
   fa11coa + 1-isoheptadecanoyl-sn-glycerol 3-phosphate -> CoA + H+ + 1,2-diisoheptadecanoyl-sn-glycerol 3-phosphate  (cytosol)

66. isoheptadecanoyl-Diacylglycerol kinase, EC 2.7.1.107
   ATP + 1,2-Diisoheptadecanoyl-sn-glycerol <-> ADP + 1,2-diisoheptadecanoyl-sn-glycerol 3-phosphate  (cytosol)
   Genes: 1613_._156_._peg_._587

67. isoheptadecanoyl-phosphatidate cytidylyltransferase, EC 2.7.7.41
   CTP + 1,2-diisoheptadecanoyl-sn-glycerol 3-phosphate <-> PPi + H+ + CDP-1,2-diisoheptadecanoylglycerol  (cytosol)
   Genes: 1613_._156_._peg_._480

68. isoheptadecanoyl-CDPdiacylglycerol-serine O-phosphatidyltransferase, EC 2.7.8.8
   L-Serine + CDP-1,2-diisoheptadecanoylglycerol -> CMP + 2 H+ + Diisoheptadecanoylphosphatidylserine  (cytosol)

69. isoheptadecanoyl-phosphatidylserine decarboxylase, EC 4.1.1.65
   2 H+ + Diisoheptadecanoylphosphatidylserine -> CO2 + Diisoheptadecanoylphosphatidylethanolamine  (cytosol)

70. anteisoheptadecanoyl-glycerol-3-phosphate O-acyltransferase, EC 2.3.1.15
   Glycerol-3-phosphate + fa12coa -> CoA + 1-anteisoheptadecanoyl-sn-glycerol 3-phosphate  (cytosol)

71. anteisoheptadecanoyl-CDPdiacylglycerol-serine O-phosphatidyltransferase, EC 2.7.8.8
   L-Serine + CDP-1,2-dianteisoheptadecanoylglycerol -> CMP + 2 H+ + Dianteisoheptadecanoylphosphatidylserine  (cytosol)

72. anteisoheptadecanoyl-phosphatidylserine decarboxylase, EC 4.1.1.65
   2 H+ + Dianteisoheptadecanoylphosphatidylserine -> CO2 + Dianteisoheptadecanoylphosphatidylethanolamine  (cytosol)

73. 12-methyl-tetra-decanoyl-ACP:[acyl-carrier-protein] transferase, EC 2.3.1.0
   CoA + 2 H+ + 12-methyl-tetra-decanoyl-ACP <-> fa4coa + ACP  (cytosol)
   Genes: 1613_._156_._peg_._1518

74. 12-methyl-tridecanoyl-ACP:[acyl-carrier-protein] transferase, EC 2.3.1.0
   CoA + 2 H+ + 12-methyl-tridecanoyl-ACP <-> fa1coa + ACP  (cytosol)
   Genes: 1613_._156_._peg_._1518

75. 15-methyl-hexa-decanoyl-ACP:[acyl-carrier-protein] transferase, EC 2.3.1.0
   CoA + 2 H+ + 15-methyl-hexa-decanoyl-ACP <-> fa11coa + ACP  (cytosol)
   Genes: 1613_._156_._peg_._1518

76. 14-methyl-pentadecanoyl-ACP:[acyl-carrier-protein] transferase, EC 2.3.1.0
   CoA + 2 H+ + 14-methyl-pentadecanoyl-ACP <-> fa6coa + ACP  (cytosol)
   Genes: 1613_._156_._peg_._1518

77. 3-methylbutanoyl-CoA:[acyl-carrier-protein] transferase, EC 2.3.1.0
   Isovaleryl-CoA + ACP <-> CoA + H+ + isovaleryl-ACP  (cytosol)
   Genes: 1613_._156_._peg_._1518

78. 3-methylbutanoyl-ACP:malonyl-[acyl-carrier-protein] C-acyltransferase (decarboxylating), EC 2.3.1.0
   Malonyl-acyl-carrierprotein- + isovaleryl-ACP -> CO2 + ACP + 5-methyl-3-oxo-hexanoyl-ACP  (cytosol)
   Genes: 1613_._156_._peg_._1516 and 1613_._156_._peg_._1520

79. 5-methyl-3-oxo-hexanoyl-ACP:NADP+ oxidoreductase, EC 1.1.1.0
   NADPH + H+ + 5-methyl-3-oxo-hexanoyl-ACP -> NADP + 5-methyl-3-hydroxy-hexanoyl-ACP  (cytosol)

80. 5-methyl-3-hydroxy-hexanoyl-ACP hydro-lyase, EC 4.2.1.0
   5-methyl-3-hydroxy-hexanoyl-ACP -> H2O + 5-methyl-trans-hex-2-enoyl-ACP  (cytosol)

81. 5-methyl-trans-hex-2-enoyl-ACP:NAD+ oxidoreductase (A-specific), EC 1.3.1.0
   NADH + H+ + 5-methyl-trans-hex-2-enoyl-ACP -> NAD + 5-methyl-hexanoyl-ACP  (cytosol)
   Genes: 1613_._156_._peg_._1526

82. 5-methyl-hexanoyl-ACP:malonyl-[acyl-carrier-protein] C-acyltransferase (decarboxylating), EC 2.3.1.0
   Malonyl-acyl-carrierprotein- + 5-methyl-hexanoyl-ACP -> CO2 + ACP + 7-methyl-3-oxo-octanoyl-ACP  (cytosol)
   Genes: 1613_._156_._peg_._1516 and 1613_._156_._peg_._1520

83. 7-methyl-3-oxo-octanoyl-ACP:NADP+ oxidoreductase, EC 1.1.1.0
   NADPH + H+ + 7-methyl-3-oxo-octanoyl-ACP -> NADP + 7-methyl-3-hydroxy-octanoyl-ACP  (cytosol)

84. 7-methyl-3-hydroxy-octanoyl-ACP hydro-lyase, EC 4.2.1.0
   7-methyl-3-hydroxy-octanoyl-ACP -> H2O + 7-methyl-trans-oct-2-enoyl-ACP  (cytosol)

85. 7-methyl-trans-oct-2-enoyl-ACP:NAD+ oxidoreductase (A-specific), EC 1.3.1.0
   NADH + H+ + 7-methyl-trans-oct-2-enoyl-ACP -> NAD + 7-methyl-octanoyl-ACP  (cytosol)
   Genes: 1613_._156_._peg_._1526

86. 7-methyl-octanoyl-ACP:malonyl-[acyl-carrier-protein] C-acyltransferase (decarboxylating), EC 2.3.1.0
   Malonyl-acyl-carrierprotein- + 7-methyl-octanoyl-ACP -> CO2 + ACP + 9-methyl-3-oxo-decanoyl-ACP  (cytosol)
   Genes: 1613_._156_._peg_._1516 and 1613_._156_._peg_._1520

87. 9-methyl-3-oxo-decanoyl-ACP:NADP+ oxidoreductase, EC 1.1.1.0
   NADPH + H+ + 9-methyl-3-oxo-decanoyl-ACP -> NADP + 9-methyl-3-hydroxy-decanoyl-ACP  (cytosol)

88. 9-methyl-3-hydroxy-decanoyl-ACP hydro-lyase, EC 4.2.1.0
   9-methyl-3-hydroxy-decanoyl-ACP -> H2O + 9-methyl-trans-dec-2-enoyl-ACP  (cytosol)

89. 9-methyl-trans-dec-2-enoyl-ACP:NAD+ oxidoreductase (A-specific), EC 1.3.1.0
   NADH + H+ + 9-methyl-trans-dec-2-enoyl-ACP -> NAD + 9-methyl-decanoyl-ACP  (cytosol)
   Genes: 1613_._156_._peg_._1526

90. 9-methyl-decanoyl-ACP:malonyl-[acyl-carrier-protein] C-acyltransferase (decarboxylating), EC 2.3.1.0
   Malonyl-acyl-carrierprotein- + 9-methyl-decanoyl-ACP -> CO2 + ACP + 11-methyl-3-oxo-dodecanoyl-ACP  (cytosol)
   Genes: 1613_._156_._peg_._1516 and 1613_._156_._peg_._1520

91. 11-methyl-3-oxo-dodecanoyl-ACP:NADP+ oxidoreductase, EC 1.1.1.0
   NADPH + H+ + 11-methyl-3-oxo-dodecanoyl-ACP -> NADP + 11-methyl-3-hydroxy-dodecanoyl-ACP  (cytosol)

92. 11-methyl-3-hydroxy-dodecanoyl-ACP hydro-lyase, EC 4.2.1.0
   11-methyl-3-hydroxy-dodecanoyl-ACP -> H2O + 11-methyl-trans-dodec-2-enoyl-ACP  (cytosol)

93. 11-methyl-trans-dodec-2-enoyl-ACP:NAD+ oxidoreductase (A-specific), EC 1.3.1.0
   NADH + H+ + 11-methyl-trans-dodec-2-enoyl-ACP -> NAD + 11-methyl-dodecanoyl-ACP  (cytosol)
   Genes: 1613_._156_._peg_._1526

94. 11-methyl-dodecanoyl-ACP:malonyl-[acyl-carrier-protein] C-acyltransferase (decarboxylating), EC 2.3.1.0
   Malonyl-acyl-carrierprotein- + 11-methyl-dodecanoyl-ACP -> CO2 + ACP + 13-methyl-3-oxo-tetra-decanoyl-ACP  (cytosol)
   Genes: 1613_._156_._peg_._1516 and 1613_._156_._peg_._1520

95. 13-methyl-3-oxo-tetra-decanoyl-ACP:NADP+ oxidoreductase, EC 1.1.1.0
   NADPH + H+ + 13-methyl-3-oxo-tetra-decanoyl-ACP -> NADP + 13-methyl-3-hydroxy-tetra-decanoyl-ACP  (cytosol)

96. 13-methyl-3-hydroxy-tetra-decanoyl-ACP hydro-lyase, EC 4.2.1.0
   13-methyl-3-hydroxy-tetra-decanoyl-ACP -> H2O + 13-methyl-trans-tetra-dec-2-enoyl-ACP  (cytosol)

97. 13-methyl-trans-tetra-dec-2-enoyl-ACP:NAD+ oxidoreductase (A-specific), EC 1.3.1.0
   NADH + H+ + 13-methyl-trans-tetra-dec-2-enoyl-ACP -> NAD + 13-methyl-tetra-decanoyl-ACP  (cytosol)
   Genes: 1613_._156_._peg_._1526

98. 13-methyl-tetra-decanoyl-ACP:malonyl-[acyl-carrier-protein] C-acyltransferase (decarboxylating), EC 2.3.1.0
   Malonyl-acyl-carrierprotein- + 13-methyl-tetra-decanoyl-ACP -> CO2 + ACP + 15-methyl-3-oxo-hexa-decanoyl-ACP  (cytosol)
   Genes: 1613_._156_._peg_._1516 and 1613_._156_._peg_._1520

99. 15-methyl-3-oxo-hexa-decanoyl-ACP:NADP+ oxidoreductase, EC 1.1.1.0
   NADPH + H+ + 15-methyl-3-oxo-hexa-decanoyl-ACP -> NADP + 15-methyl-3-hydroxy-hexa-decanoyl-ACP  (cytosol)

100. 15-methyl-3-hydroxy-hexa-decanoyl-ACP hydro-lyase, EC 4.2.1.0
   15-methyl-3-hydroxy-hexa-decanoyl-ACP -> H2O + 15-methyl-trans-hexa-dec-2-enoyl-ACP  (cytosol)

101. 15-methyl-trans-hexa-dec-2-enoyl-ACP:NAD+ oxidoreductase (A-specific), EC 1.3.1.0
   NADH + H+ + 15-methyl-trans-hexa-dec-2-enoyl-ACP -> NAD + 15-methyl-hexa-decanoyl-ACP  (cytosol)
   Genes: 1613_._156_._peg_._1526

102. 4-methyl-3-oxo-hexanoyl-ACP:NADP+ oxidoreductase, EC 1.1.1.0
   NADPH + H+ + 4-methyl-3-oxo-hexanoyl-ACP -> NADP + 4-methyl-3-hydroxy-hexanoyl-ACP  (cytosol)

103. 4-methyl-3-hydroxy-hexanoyl-ACP hydro-lyase, EC 4.2.1.0
   4-methyl-3-hydroxy-hexanoyl-ACP -> H2O + 4-methyl-trans-hex-2-enoyl-ACP  (cytosol)

104. 4-methyl-trans-hex-2-enoyl-ACP:NAD+ oxidoreductase (A-specific), EC 1.3.1.0
   NADH + H+ + 4-methyl-trans-hex-2-enoyl-ACP -> NAD + 4-methyl-hexanoyl-ACP  (cytosol)
   Genes: 1613_._156_._peg_._1526

105. 4-methyl-hexanoyl-ACP:malonyl-[acyl-carrier-protein] C-acyltransferase (decarboxylating), EC 2.3.1.0
   Malonyl-acyl-carrierprotein- + 4-methyl-hexanoyl-ACP -> CO2 + ACP + 6-methyl-3-oxo-octanoyl-ACP  (cytosol)
   Genes: 1613_._156_._peg_._1516 and 1613_._156_._peg_._1520

106. 6-methyl-3-oxo-octanoyl-ACP:NADP+ oxidoreductase, EC 1.1.1.0
   NADPH + H+ + 6-methyl-3-oxo-octanoyl-ACP -> NADP + 6-methyl-3-hydroxy-octanoyl-ACP  (cytosol)

107. 6-methyl-3-hydroxy-octanoyl-ACP hydro-lyase, EC 4.2.1.0
   6-methyl-3-hydroxy-octanoyl-ACP -> H2O + 6-methyl-trans-oct-2-enoyl-ACP  (cytosol)

108. 6-methyl-trans-oct-2-enoyl-ACP:NAD+ oxidoreductase (A-specific), EC 1.3.1.0
   NADH + H+ + 6-methyl-trans-oct-2-enoyl-ACP -> NAD + 6-methyl-octanoyl-ACP  (cytosol)
   Genes: 1613_._156_._peg_._1526

109. 6-methyl-octanoyl-ACP:malonyl-[acyl-carrier-protein] C-acyltransferase (decarboxylating), EC 2.3.1.0
   Malonyl-acyl-carrierprotein- + 6-methyl-octanoyl-ACP -> CO2 + ACP + 8-methyl-3-oxo-decanoyl-ACP  (cytosol)
   Genes: 1613_._156_._peg_._1516 and 1613_._156_._peg_._1520

110. 8-methyl-3-oxo-decanoyl-ACP:NADP+ oxidoreductase, EC 1.1.1.0
   NADPH + H+ + 8-methyl-3-oxo-decanoyl-ACP -> NADP + 8-methyl-3-hydroxy-decanoyl-ACP  (cytosol)

111. 8-methyl-3-hydroxy-decanoyl-ACP hydro-lyase, EC 4.2.1.0
   8-methyl-3-hydroxy-decanoyl-ACP -> H2O + 8-methyl-trans-dec-2-enoyl-ACP  (cytosol)

112. 8-methyl-trans-dec-2-enoyl-ACP:NAD+ oxidoreductase (A-specific), EC 1.3.1.0
   NADH + H+ + 8-methyl-trans-dec-2-enoyl-ACP -> NAD + 8-methyl-decanoyl-ACP  (cytosol)
   Genes: 1613_._156_._peg_._1526

113. 8-methyl-decanoyl-ACP:malonyl-[acyl-carrier-protein] C-acyltransferase (decarboxylating), EC 2.3.1.0
   Malonyl-acyl-carrierprotein- + 8-methyl-decanoyl-ACP -> CO2 + ACP + 10-methyl-3-oxo-dodecanoyl-ACP  (cytosol)
   Genes: 1613_._156_._peg_._1516 and 1613_._156_._peg_._1520

114. 10-methyl-3-oxo-dodecanoyl-ACP:NADP+ oxidoreductase, EC 1.1.1.0
   NADPH + H+ + 10-methyl-3-oxo-dodecanoyl-ACP -> NADP + 10-methyl-3-hydroxy-dodecanoyl-ACP  (cytosol)

115. 10-methyl-3-hydroxy-dodecanoyl-ACP hydro-lyase, EC 4.2.1.0
   10-methyl-3-hydroxy-dodecanoyl-ACP -> H2O + 10-methyl-trans-dodec-2-enoyl-ACP  (cytosol)

116. 10-methyl-trans-dodec-2-enoyl-ACP:NAD+ oxidoreductase (A-specific), EC 1.3.1.0
   NADH + H+ + 10-methyl-trans-dodec-2-enoyl-ACP -> NAD + 10-methyl-dodecanoyl-ACP  (cytosol)
   Genes: 1613_._156_._peg_._1526

117. 10-methyl-dodecanoyl-ACP:malonyl-[acyl-carrier-protein] C-acyltransferase (decarboxylating), EC 2.3.1.0
   Malonyl-acyl-carrierprotein- + 10-methyl-dodecanoyl-ACP -> CO2 + ACP + 12-methyl-3-oxo-tetra-decanoyl-ACP  (cytosol)
   Genes: 1613_._156_._peg_._1516 and 1613_._156_._peg_._1520

118. 12-methyl-3-oxo-tetra-decanoyl-ACP:NADP+ oxidoreductase, EC 1.1.1.0
   NADPH + H+ + 12-methyl-3-oxo-tetra-decanoyl-ACP -> NADP + 12-methyl-3-hydroxy-tetra-decanoyl-ACP  (cytosol)

119. 12-methyl-3-hydroxy-tetra-decanoyl-ACP hydro-lyase, EC 4.2.1.0
   12-methyl-3-hydroxy-tetra-decanoyl-ACP -> H2O + 12-methyl-trans-tetra-dec-2-enoyl-ACP  (cytosol)

120. 12-methyl-trans-tetra-dec-2-enoyl-ACP:NAD+ oxidoreductase (A-specific), EC 1.3.1.0
   NADH + H+ + 12-methyl-trans-tetra-dec-2-enoyl-ACP -> NAD + 12-methyl-tetra-decanoyl-ACP  (cytosol)
   Genes: 1613_._156_._peg_._1526

121. 12-methyl-tetra-decanoyl-ACP:malonyl-[acyl-carrier-protein] C-acyltransferase (decarboxylating), EC 2.3.1.0
   Malonyl-acyl-carrierprotein- + 12-methyl-tetra-decanoyl-ACP -> CO2 + ACP + 14-methyl-3-oxo-hexa-decanoyl-ACP  (cytosol)
   Genes: 1613_._156_._peg_._1516 and 1613_._156_._peg_._1520

122. 14-methyl-3-oxo-hexa-decanoyl-ACP:NADP+ oxidoreductase, EC 1.1.1.0
   NADPH + H+ + 14-methyl-3-oxo-hexa-decanoyl-ACP -> NADP + 14-methyl-3-hydroxy-hexa-decanoyl-ACP  (cytosol)

123. 14-methyl-3-hydroxy-hexa-decanoyl-ACP hydro-lyase, EC 4.2.1.0
   14-methyl-3-hydroxy-hexa-decanoyl-ACP -> H2O + 14-methyl-trans-hexa-dec-2-enoyl-ACP  (cytosol)

124. 14-methyl-trans-hexa-dec-2-enoyl-ACP:NAD+ oxidoreductase (A-specific), EC 1.3.1.0
   NADH + H+ + 14-methyl-trans-hexa-dec-2-enoyl-ACP -> NAD + 14-methyl-hexa-decanoyl-ACP  (cytosol)
   Genes: 1613_._156_._peg_._1526

125. DNA replication
   -> DNA replication  (cytosol)
   Genes: 1613_._156_._peg_._1029 and 1613_._156_._peg_._1044 and 1613_._156_._peg_._1090 and 1613_._156_._peg_._1269 and 1613_._156_._peg_._1271 and 1613_._156_._peg_._1272 and 1613_._156_._peg_._1275 and 1613_._156_._peg_._1276 and 1613_._156_._peg_._1489 and 1613_._156_._peg_._1495 and 1613_._156_._peg_._1914 and 1613_._156_._peg_._524 and 1613_._156_._peg_._525 and 1613_._156_._peg_._529 and 1613_._156_._peg_._546 and 1613_._156_._peg_._555 and 1613_._156_._peg_._556 and 1613_._156_._peg_._561 and 1613_._156_._peg_._954

126. ATP:guanidinoethyyl-methyl-phosphate phosphotransferase, EC 2.7.3.7
   ATP + Guanidinoethyl methyl phosphate <-> ADP + H+ + N'-Phosphoguanidinoethyl methyl phosphate  (cytosol)
   Genes: 1613_._156_._peg_._1500

127. O-Succinylbenzoyl-CoA 1,4-dihydroxy-2-naphthoate-lyase, EC 4.1.3.36
   Succinylbenzoyl-CoA -> CoA + 1-4-Dihydroxy-2-naphthoate  (cytosol)
   Genes: 1613_._156_._peg_._1753

128. ATP:D-ribose-5-phosphate 1-phosphotransferase, EC 2.7.1.18
   ATP + H+ + ribose-5-phosphate <-> ADP + Ribose 1,5-bisphosphate  (cytosol)
   Genes: 1613_._156_._peg_._452

129. isopentadecanoyl-lipoteichoic acid synthesis (n=24), linked, glucose substituted, EC 2.4.1.52
   24 UDP-glucose + Isopentadecanoyllipoteichoic acid (n=24), linked, unsubstituted <-> 24 UDP + Isopentadecanoyllipoteichoic acid (n=24), linked, glucose substituted  (cytosol)
   Genes: 1613_._156_._peg_._204 or 1613_._156_._peg_._205

130. rxn03463, EC 2.4.99.8
   CMP-N-acetylneuraminate + GT1a <-> CMP + H+ + GQ1  (cytosol)
   Genes: 1613_._156_._peg_._1021

131. Acylneuraminyl hydrolase, EC 3.2.1.18
   Neu5Ac + GT1b <-> H2O + GQ1  (cytosol)
   Genes: 1613_._156_._peg_._1594 or 1613_._156_._peg_._1595 or 1613_._156_._peg_._1596 or 1613_._156_._peg_._255 or 1613_._156_._peg_._256

132. Lactose galactohydrolase, EC 3.2.1.108, 3.2.1.23
   H2O + LACT <-> D-Glucose + Galactose  (cytosol)
   Genes: 1613_._156_._peg_._1453 or 1613_._156_._peg_._1454

133. Maltodextrin glucosidase (maltopentaose)
   H2O + Maltopentaose <-> D-Glucose + Maltotetraose  (cytosol)
   Genes: 1613_._156_._peg_._1444

134. Maltodextrin glucosidase (maltohexaose)
   H2O + Maltohexaose <-> D-Glucose + Maltopentaose  (cytosol)
   Genes: 1613_._156_._peg_._1444

135. Maltodextrin glucosidase (maltotetraose)
   H2O + Maltotetraose <-> D-Glucose + Amylotriose  (cytosol)
   Genes: 1613_._156_._peg_._1444

136. D-glucose aldose-ketose-isomerase, EC 5.3.1.5
   D-Glucose <-> D-Fructose  (cytosol)
   Genes: 1613_._156_._peg_._249 or (1613_._156_._peg_._1554 or 1613_._156_._peg_._1591 or 1613_._156_._peg_._1811 or 1613_._156_._peg_._1976 or 1613_._156_._peg_._365)

137. ATP:D-fructose 6-phosphotransferase, EC 2.7.1.1, 2.7.1.4
   ATP + D-Fructose <-> ADP + H+ + D-fructose-6-phosphate  (cytosol)
   Genes: 1613_._156_._peg_._1977

138. ITP:D-fructose-6-phosphate 1-phosphotransferase, EC 2.7.1.11
   ITP + D-fructose-6-phosphate <-> H+ + IDP + D-fructose-1,6-bisphosphate  (cytosol)
   Genes: 1613_._156_._peg_._1676 or 1613_._156_._peg_._921

139. UTP:D-fructose-6-phosphate 1-phosphotransferase, EC 2.7.1.11
   UTP + D-fructose-6-phosphate <-> UDP + H+ + D-fructose-1,6-bisphosphate  (cytosol)
   Genes: 1613_._156_._peg_._1676 or 1613_._156_._peg_._921

140. ADP:D-fructose-6-phosphate 1-phosphotransferase, EC 2.7.1.146
   ADP + D-fructose-6-phosphate <-> AMP + 2 H+ + D-fructose-1,6-bisphosphate  (cytosol)
   Genes: 1613_._156_._peg_._1160 or 1613_._156_._peg_._1164 or 1613_._156_._peg_._1405 or 1613_._156_._peg_._368

141. CTP:D-fructose-6-phosphate 1-phosphotransferase, EC 2.7.1.11
   CTP + D-fructose-6-phosphate <-> H+ + CDP + D-fructose-1,6-bisphosphate  (cytosol)
   Genes: 1613_._156_._peg_._1676 or 1613_._156_._peg_._921

142. D-mannose-6-phosphate aldose-ketose-isomerase, EC 5.3.1.8
   D-mannose-6-phosphate <-> D-fructose-6-phosphate  (cytosol)
   Genes: 1613_._156_._peg_._235

143. D-glucose-6-phosphate aldose-ketose-isomerase, EC 5.3.1.9
   D-glucose-6-phosphate <-> D-fructose-6-phosphate  (cytosol)
   Genes: 1613_._156_._peg_._1554 or 1613_._156_._peg_._1591 or 1613_._156_._peg_._1811 or 1613_._156_._peg_._1976 or 1613_._156_._peg_._365